proline synthesis in Arabidopsis thaliana
Subsystem of Arnold2014_WT_Cntl_Loopless_Rmax (HAHerrmann/FluxSamplingCol0Fum2), a genome-scale metabolic model of Arabidopsis thaliana. It holds 13 reactions and 7 genes.

reaction | equation | compartment | EC | gene rule | PMID
Glu kinase | Glutamate + ATP => ADP + Glutamate 5-phosphate | cytosol | 2.7.2.11 | P5CS1 or P5CS2 | -
GluSeA dehydrogenase | NADPH + Glutamate 5-phosphate => Orthophosphate + Glutamate 5-semialdehyde + NADP+ | cytosol | 1.2.1.41 | P5CS2 or P5CS1 | -
spontaneous | Glutamate 5-semialdehyde => H2O, water + 1-Pyrroline-5-carboxylate + H+, proton | cytosol | - | - | -
P5C reductase | 1-Pyrroline-5-carboxylate + H+, proton + NADH => NAD+ + Proline | cytosol | 1.5.1.2 | P5CR | -
Glu kinase | ATP + Glutamate => Glutamate 5-phosphate + ADP | chloroplast | 2.7.2.11 | P5CS1 or P5CS2 | -
GluSeA dehydrogenase | H+, proton + NADPH + Glutamate 5-phosphate => NADP+ + Glutamate 5-semialdehyde + Orthophosphate | chloroplast | 1.2.1.41 | P5CS2 or P5CS1 | -
spontaneous | Glutamate 5-semialdehyde => H2O, water + H+, proton + 1-Pyrroline-5-carboxylate | chloroplast | - | - | -
Arginase_m | H2O, water + H+, proton + Arginine => Ornithine + Urea | mitochondrion | 3.5.3.1 | ARGAH1 or ARGAH2 | -
Orn aminotransferase | alpha-Ketoglutarate, 2-Oxoglutarate + Ornithine <=> Glutamate + Glutamate 5-semialdehyde | mitochondrion | 2.6.1.13 | DELTA-OAT | -
spontaneous | Glutamate 5-semialdehyde => H+, proton + H2O, water + 1-Pyrroline-5-carboxylate | mitochondrion | - | - | -
Urease_m | H2O, water + H+, proton + Urea => 2 Ammonia + CO2, carbon dioxide | mitochondrion | 3.5.1.5 | URE | -
GluSeA dehydrogenase | H+, proton + NADPH + Glutamate 5-phosphate => Glutamate 5-semialdehyde + Orthophosphate + NADP+ | mitochondrion | 1.2.1.41 | P5CS2 or P5CS1 | - Closed in the default model.
Glu kinase | ATP + Glutamate => ADP + Glutamate 5-phosphate | mitochondrion | 2.7.2.11 | P5CS1 or P5CS2 | - Closed in the default model.